A KEGG organism pathway
Organism: Brucella suis ZW043 (Prokaryotes > Bacteria > Alphaproteobacteria > Brucella)
Genes are placed on KEGG's reference pathway by orthology. The organism may not use every step.

Genes:
IY71_06300: D-alanine--D-alanine ligase [K01921; EC 6.3.2.4]
IY71_07035: D-alanine--D-alanine ligase [K01921; EC 6.3.2.4]
IY71_15600: alanine racemase [K01775; EC 5.1.1.1]
IY71_07070: UDP-N-acetylmuramoylalanyl-D-glutamyl-2,6-diaminopimelate--D-alanyl-D-alanine ligase [K01929; EC 6.3.2.10]
mraY (IY71_07065): phospho-N-acetylmuramoyl-pentapeptide-transferase [K01000; EC 2.7.8.13]
IY71_07050: UDP-diphospho-muramoylpentapeptide beta-N-acetylglucosaminyltransferase [K02563; EC 2.4.1.227]

The pathway described above: Vancomycin resistance - Brucella suis ZW043
KEGG pathway bsw01502
Class: Human Diseases > Drug resistance: antimicrobial
